# Quorum sensing - Candidatus Tremblaya princeps PCIT
KEGG pathway tpn02024
Organism: Candidatus Tremblaya princeps PCIT (Prokaryotes > Bacteria > Betaproteobacteria > Tremblayella)
Genes are placed on KEGG's reference pathway by orthology. The organism may not use every step.
Only part of this genome's gene assignments is listed here.
Class: Cellular Processes > Cellular community - prokaryotes

[Genes]
* aroG (TPPCIT_017): 3-deoxy-7-phosphoheptulonate synthase [K01626; EC 2.5.1.54]
* trpG (TPPCIT_083): anthranilate synthase component II [K01658; EC 4.1.3.27]
